AGORA2 Salmonella enterica subsp enterica serovar Enteritidis str 642046 4 7: Squalene and cholesterol synthesis
Organism: Salmonella enterica subsp enterica serovar Enteritidis str 642046 4 7
4 reactions and 7 genes.

1. Diphosphomevalonate Decarboxylase, Cytosol
   (R)-5-Diphosphomevalonate + ATP => ADP + CO2 + Isopentenyl diphosphate + phosphate  (cytosol)
   Genes: WP_000137619.1

2. Isopentenyl-Diphosphate D-Isomerase, EC 5.3.3.2
   Isopentenyl diphosphate <=> Dimethylallyl diphosphate  (cytosol)
   Genes: SEEE4647_RS40810 or WP_000133994.1

3. (2E,6E)-farnesyl-diphosphate diphosphate-lyase(alpha-farnesene-forming)
   Farnesyl diphosphate <=> alpha-Farnesene + Diphosphate  (cytosol)
   Genes: WP_000918457.1 or SEEE4647_RS36725

4. Mevalonate Kinase (ATP) Cytosol
   ATP + (R)-mevalonate => (R)-5-phosphonatomevalonate(3-) + ADP + H+  (cytosol)
   Genes: SEEE4647_RS26585 or WP_001219273.1